Cardiolipin Biosynthesis CL(i-12:0/13:0/i-15:0/i-16:0) (SMP0670096)

Organism: Rattus norvegicus
Category: Metabolite Pathway / Metabolic
Propagated by homology from SMP0228204

Description
Cardiolipin (CL) is an important component of the inner mitochondrial membrane where it constitutes about 20% of the total lipid composition. It is essential for the optimal function of numerous enzymes that are involved in mitochondrial energy metabolism (Wikipedia). Cardiolipin biosynthesis occurs mainly in the mitochondria, but there also exists an alternative synthesis route for CDP-diacylglycerol that takes place in the endoplasmic reticulum. This second route may supplement this pathway. All membrane-localized enzymes are coloured dark green in the image. First, dihydroxyacetone phosphate (or glycerone phosphate) from glycolysis is used by the cytosolic enzyme glycerol-3-phosphate dehydrogenase [NAD(+)] to synthesize sn-glycerol 3-phosphate. Second, the mitochondrial outer membrane enzyme glycerol-3-phosphate acyltransferase esterifies an acyl-group to the sn-1 position of sn-glycerol 3-phosphate to form 1-acyl-sn-glycerol 3-phosphate (lysophosphatidic acid or LPA). Third, the enzyme 1-acyl-sn-glycerol-3-phosphate acyltransferase converts LPA into phosphatidic acid (PA or 1,2-diacyl-sn-glycerol 3-phosphate) by esterifying an acyl-group to the sn-2 position of the glycerol backbone. PA is then transferred to the inner mitochondrial membrane to continue cardiolipin synthesis. Fourth, magnesium-dependent phosphatidate cytidylyltransferase catalyzes the conversion of PA into CDP-diacylglycerol. Fifth, CDP-diacylglycerol--glycerol-3-phosphate 3-phosphatidyltransferase synthesizes phosphatidylglycerophosphate (PGP). Sixth, phosphatidylglycerophosphatase and protein-tyrosine phosphatase dephosphorylates PGP to form phosphatidylglycerol (PG). Last, cardiolipin synthase catalyzes the synthesis of cardiolipin by transferring a phosphatidyl group from a second CDP-diacylglycerol to PG. It requires a divalent metal cation cofactor.

References
PMID 15057822, PMID 22673903, PMID 15489334, PMID 15632090